Cyanoamino acid metabolism - Halomonas sp. A40-4
KEGG pathway hspe00460
Organism: Halomonas sp. A40-4 (Prokaryotes > Bacteria > other Gammaproteobacteria > Halomonas)
Genes are placed on KEGG's reference pathway by orthology. The organism may not use every step.
Only part of this genome's gene assignments is listed here.
Class: Metabolism > Metabolism of other amino acids

[Reactions]
L-Asparagine => L-Aspartate. L-Asparagine + H2O <=> L-Aspartate + Ammonia (R00485, EC 3.5.1.1). Catalysed by L-asparaginase: IT895_08485, IT895_14885.
3-Cyano-L-alanine => gamma-Glutamyl-beta-cyanoalanine. 3-Cyano-L-alanine + L-Glutamate <=> gamma-Glutamyl-beta-cyanoalanine + H2O (R03970, EC 2.3.2.2). Catalysed by gamma-glutamyltranspeptidase / glutathione hydrolase: ggt (IT895_08425).
3-Aminopropiononitrile => gamma-Glutamyl-beta-aminopropiononitrile. 3-Aminopropiononitrile + L-Glutamate <=> gamma-Glutamyl-beta-aminopropiononitrile + H2O (R03971, EC 2.3.2.2). Catalysed by gamma-glutamyltranspeptidase / glutathione hydrolase: ggt.
